Reactions with no subsystem in an organism or community that the file does not name
Subsystem of P1_C6 (Mvgnu/glyclact), a genome-scale metabolic model of an organism or community that the file does not name. It holds 351 reactions and 16 genes.

- NADH + Phenylacetaldehyde ⇌ NAD+ + Phenylethyl alcohol in the cytosol. Aryl alcohol dehydrogenase, encoded by BHEGOBKO_02936.
- Decanoyl-CoA (n-C10:0CoA) + NAD+ → Trans-Dec-2-enoyl-CoA + H+ + NADH in the cytosol. Acyl-CoA dehydrogenase (decanoyl-CoA) (EC 1.3.99.3), no gene assigned.
- Dodecanoyl-CoA (n-C12:0CoA) + NAD+ → Trans-Dodec-2-enoyl-CoA + H+ + NADH in the cytosol. Acyl-CoA dehydrogenase (dodecanoyl-CoA), no gene assigned.
- AMP + H2O → IMP + Ammonia in the cytosol. AMP deaminase, encoded by BHEGOBKO_01698.
- Dihydromonapterin + H+ + NADH → NAD+ + Tetrahydromonapterin in the cytosol. Dihydromonapterin reductase, no gene assigned.
- 1,4-Dihydroxy-2-naphthoate + NAD+ + All-trans-Octaprenyl diphosphate → 2-Demethylmenaquinone 8 + CO2 + NADH + Diphosphate in the cytosol. 1 4 dihydroxy 2 naphthoate octaprenyltransferase, no gene assigned.
- Flavodoxin (oxidized) - obsolete + H+ + NADPH → Flavodoxin (reduced) - obsolete + NADP+ in the cytosol. Flavodoxin reductase (NADPH) (EC 1.19.1.1), encoded by BHEGOBKO_04009.
- 2-Hydroxyphenylacetate + H+ + NADH + O2 → H2O + Homogentisate + NAD+ in the cytosol. 2--hydroxyphenylacetate hydroxylase, no gene assigned.
- Hydrogen peroxide + H+ + NADH → 2 H2O + NAD+ in the cytosol. NADH peroxidase (EC 1.11.1.1), encoded by BHEGOBKO_03560 and BHEGOBKO_03561.
- 6 Reduced ferredoxin + 7 H+ + Nitrite → 6 Oxidized ferredoxin + 2 H2O + Ammonia in the cytosol. Ferredoxin-Nitrite Reductase, encoded by BHEGOBKO_04034.
- H+ + NADH + O2 → Hydrogen peroxide + NAD+ in the cytosol. NADH oxidase (EC 1.6.3.1, 1.6.3.3), encoded by BHEGOBKO_02393 or BHEGOBKO_04247.
- L Ornithine → H+ + Ammonia + L-Proline in the cytosol. Ornithine cyclodeaminase, encoded by BHEGOBKO_04577.
- 0.000223 10-Formyltetrahydrofolate + 0.513689 L-Alanine + 0.000223 S-Adenosyl-L-methionine + 0.295792 L-Arginine + 0.241055 L-Asparagine + 0.241055 L-Aspartate + 54.1248 ATP + 0.005205 Calcium + 0.005205 Chloride + 0.000576 CoA + 0.0001 Co2+ + 0.133508 CTP + 0.000709 Copper + 0.09158 L-Cysteine + 0.026166 DATP + 0.027017 DCTP + 0.027017 DGTP + 0.026166 DTTP + 0.000223 FAD + 0.006715 Fe2+ + 0.007808 Iron (Fe3+) + 0.26316 L-Glutamine + 0.26316 L-Glutamate + 0.612638 Glycine + 0.215096 GTP + 48.6015 H2O + 0.094738 L-Histidine + 0.290529 L-Isoleucine + 0.195193 Potassium + 0.450531 L-Leucine + 0.343161 L-Lysine + 0.153686 L-Methionine + 0.008675 Magnesium + 0.000223 5,10-Methylenetetrahydrofolate + 0.000691 Manganese + 0.0001 Menaquinol 8 + 0.001831 NAD+ + 0.000447 NADP+ + 0.185265 L-Phenylalanine + 0.221055 L-Proline + 0.000223 Pyridoxal 5'-phosphate + 0.000223 Riboflavin C17H20N4O6 + 0.215792 L-Serine + 0.004338 Sulfate + 0.000223 5,6,7,8-Tetrahydrofolate + 0.000223 Thiamine diphosphate + 0.253687 L-Threonine + 0.056843 L-Tryptophan + 0.137896 L-Tyrosine + 0.1 Undecaprenyl-diphospho-N-acetylmuramoyl-(N-acetylglucosamine)-L-ala-D-glu-meso-2,6-diaminopimeloyl-D-ala-D-ala + 0.144104 UTP + 0.423162 L-Valine + 0.000341 Zinc → 53.95 ADP + 53.95 H+ + 53.9457 Phosphate + 0.773903 Diphosphate in the cytosol. Biomass reaction, no gene assigned.
- 2-(alpha-Hydroxyethyl)thiamine diphosphate ⇌ Acetaldehyde + Thiamine diphosphate in the cytosol. PDC, encoded by BHEGOBKO_02751.
- 2 H+ + Pyruvate + Thiamine diphosphate → 2-(alpha-Hydroxyethyl)thiamine diphosphate + CO2 in the cytosol. Pyruvate acetaldehydetransferase (decarboxylating), encoded by BHEGOBKO_00951.
- 2-(alpha-Hydroxyethyl)thiamine diphosphate + 2-Oxobutanoate → (S)-2-Aceto-2-hydroxybutanoate + H+ + Thiamine diphosphate in the cytosol. 2-aceto-2-hydroxybutanoate synthase, encoded by BHEGOBKO_00951.
- 2-(alpha-Hydroxyethyl)thiamine diphosphate + Pyruvate → (S)-2-Acetolactate + H+ + Thiamine diphosphate in the cytosol. Acetolactate synthase, encoded by BHEGOBKO_00951.
- 3-Phosphohydroxypyruvate + L-Glutamate ⇌ 2-Oxoglutarate + O-Phospho-L-serine in the cytosol. Phosphoserine aminotransferase, encoded by BHEGOBKO_02765.
- H2O + O-Phospho-L-serine → Phosphate + L-Serine in the cytosol. O-phospho-L-serine phosphohydrolase, no gene assigned.
- Indole + L-Serine ⇌ H2O + L-Tryptophan in the cytosol. Tryptophan synthase, encoded by BHEGOBKO_05165.
- 4-Methyl-2-oxopentanoate + L-Tryptophan ⇌ Indolepyruvate + L-Leucine in the cytosol. Aromatic amino acid aminotransferase tryptophan, no gene assigned.
- C'-(3-Indolyl)-glycerol 3-phosphate → Glyceraldehyde 3-phosphate + Indole in the cytosol. Tryptophan synthase, encoded by BHEGOBKO_05165.
- H2O + Urea → CO2 + 2 Ammonia in the cytosol. Urease, encoded by BHEGOBKO_03902 and BHEGOBKO_03903 and BHEGOBKO_03904.
- 1,3-Propanediol ⇌ in the extracellular space. 1,3-Propanediol exchange, no gene assigned.
- 1,4-alpha-D-glucan ⇌ in the extracellular space. 1,4-alpha-D-glucan exchange (EC 2.4.1.161), no gene assigned.
- 2-3-dihydroxybenzoylserine trimer ⇌ in the extracellular space. 2-3-dihydroxybenzoylserine trimer Exchange, no gene assigned.
- 2,5-diketo-D-gluconate ⇌ in the extracellular space. 2 5 diketo D gluconate exchange, no gene assigned.
- Meso-2,6-Diaminoheptanedioate ⇌ in the extracellular space. Meso-2,6-Diaminoheptanedioate exchange, no gene assigned.
- 2-Aminoethylphosphonate ⇌ in the extracellular space. EX_2ameph_e, no gene assigned.
- 2-Dehydro-3-deoxy-D-gluconate ⇌ in the extracellular space. 2-Dehydro-3-deoxy-D-gluconate exchange, no gene assigned.
- 2 Hydroxymethyl phenol ⇌ in the extracellular space. 2  Hydroxymethyl phenol exchange, no gene assigned.
- N 2 methyl 3 5 dinitrophenyl 4 methyl 3 5 dinitroaniline ⇌ in the extracellular space. N  2 methyl 3 5 dinitrophenyl  4 methyl 3 5 dinitroaniline exchange, no gene assigned.
- 2-Oxobutanoate ⇌ in the extracellular space. 2-Oxobutanoate exchange, no gene assigned.
- D-Glycerate 2-phosphate ⇌ in the extracellular space. D Glycerate 2 phosphate exchange, no gene assigned.
- 2-Phosphoglycolate ⇌ in the extracellular space. 2 Phosphoglycolate exchange, no gene assigned.
- N N bis 3 5 dinitrotolyl amine ⇌ in the extracellular space. N N bis 3 5 dinitrotolyl  amine exchange, no gene assigned.
- 3 AMP ⇌ in the extracellular space. 3'-AMP exchange, no gene assigned.
- 3 CMP ⇌ in the extracellular space. 3'-cmp exchange, no gene assigned.
- Guanosine 3 phosphate ⇌ in the extracellular space. 3'-GMP exchange, no gene assigned.
- 3-Methylbutanoic acid ⇌ in the extracellular space. 3-Methylbutanoic acid exchange, no gene assigned.
- 3-Phospho-D-glycerate ⇌ in the extracellular space. 3 Phospho D glycerate exchange, no gene assigned.
- 3 UMP ⇌ in the extracellular space. 3'-UMP exchange, no gene assigned.
- 4-Aminobutanoate ⇌ in the extracellular space. 4-Aminobutanoate exchange, no gene assigned.
- 4-Amino-5-hydroxymethyl-2-methylpyrimidine ⇌ in the extracellular space. 4-Amino-5-hydroxymethyl-2-methylpyrimidin e exchange, no gene assigned.
- 4-Hydroxy-benzyl alcohol ⇌ in the extracellular space. 4-Hydroxy-benzyl alcohol exchange, no gene assigned.
- 4-Hydroxybenzaldehyde ⇌ in the extracellular space. 4-Hydroxybenzaldehyde exchange, no gene assigned.
- 4-Hydroxybenzoate ⇌ in the extracellular space. EX 4hbz LPAREN e RPAREN, no gene assigned.
- 4 Hydroxyphenylacetic acid C8H8O3 ⇌ in the extracellular space. 4 hydroxy phenylacetic acid exhcnage, no gene assigned.
- 4-Hydroxyphenylacetate ⇌ in the extracellular space. 4 hydroxyphenylacetate exchange, no gene assigned.
- Cis 4 Hydroxy D proline ⇌ in the extracellular space. Cis 4 Hydroxy D proline exchange, no gene assigned.
- Trans 4 Hydroxy L proline ⇌ in the extracellular space. Exchange reaction for hydroxy proline, no gene assigned.
- 5-Aminopentanoate ⇌ in the extracellular space. 5 Aminopentanoate exchange, no gene assigned.
- L-alanine-D-glutamate-meso-2,6-diaminoheptanedioate ⇌ in the extracellular space. L-alanine-D-glutamate-meso-2,6-diaminoheptanedioate exchange, no gene assigned.
- L-alanine-L-glutamate ⇌ in the extracellular space. L-alanine-L-glutamate exchange, no gene assigned.
- L-Cysteate ⇌ in the extracellular space. L-Cysteate exchange, no gene assigned.
- 4-aminobenzoate-glutamate ⇌ in the extracellular space. EX_abg4_e, no gene assigned.
- L Arabinitol ⇌ in the extracellular space. L Arabinitol exchange, no gene assigned.
- L Arabinitol ⇌ in the extracellular space. L Arabinitol exchange, no gene assigned.
- Acetate ⇌ in the extracellular space. Acetate exchange, no gene assigned.
- Acetoacetate ⇌ in the extracellular space. Acetoacetate exchange, no gene assigned.
- Acetaldehyde ⇌ in the extracellular space. Acetaldehyde exchange, no gene assigned.
- N-Acetyl-D-glucosamine ⇌ in the extracellular space. N-Acetyl-D-glucosamine exchange, no gene assigned.
- N-Acetyl-D-mannosamine ⇌ in the extracellular space. N-Acetyl-D-mannosamine exchange, no gene assigned.
- N-Acetylneuraminate ⇌ in the extracellular space. N-Acetylneuraminate exchange, no gene assigned.
- Cis-Aconitate ⇌ in the extracellular space. Cisaconitate exchange, no gene assigned.
- O-Acetyl-L-serine ⇌ in the extracellular space. O-Acetyl-L-serine exchange, no gene assigned.
- R Acetoin ⇌ in the extracellular space. EX actn R LPAREN e RPAREN, no gene assigned.
- Acetamide ⇌ in the extracellular space. EX ad LPAREN e RPAREN, no gene assigned.
- Adenine ⇌ in the extracellular space. Adenine exchange, no gene assigned.
- 2-Oxoglutarate ⇌ in the extracellular space. 2-Oxoglutarate exchange, no gene assigned.
- Beta-Alanine ⇌ in the extracellular space. Beta-Alanine exchange, no gene assigned.
- Ala L asp L ⇌ in the extracellular space. Ala L asp L exchange, no gene assigned.
- Ala L glu L ⇌ in the extracellular space. Ala L glu L exchange, no gene assigned.
- Ala-L-Thr-L ⇌ in the extracellular space. EX_ala_L_thr__L_e, no gene assigned.
- D-Alanine ⇌ in the extracellular space. D-Alanine exchange, no gene assigned.
- L-Alanine ⇌ in the extracellular space. L-Alanine exchange, no gene assigned.
- Ala-Gln ⇌ in the extracellular space. Ala-gln exchange, no gene assigned.
- Ala-His ⇌ in the extracellular space. Ala-His exchange, no gene assigned.
- Ala-Leu ⇌ in the extracellular space. Ala-leu exchange, no gene assigned.
- D-Alanyl-D-alanine ⇌ in the extracellular space. D-Alanyl-D-alanine exchange, no gene assigned.
- L-alanylglycine ⇌ in the extracellular space. L-alanylglycine exchange, no gene assigned.
- L alaninylhistidine ⇌ in the extracellular space. L alaninylhistidine exchange, no gene assigned.
- L alaninylleucine ⇌ in the extracellular space. L alaninylleucine exchange, no gene assigned.
- L alaninylthreonine ⇌ in the extracellular space. L alaninylthreonine exchange, no gene assigned.
- L alaninyltryptophan ⇌ in the extracellular space. L alaninyltryptophan exchange, no gene assigned.
- D-Allose ⇌ in the extracellular space. D-Allose exchange, no gene assigned.
- AMP ⇌ in the extracellular space. AMP exchange, no gene assigned.
- N-Acetyl-D-glucosamine(anhydrous)N-Acetylmuramic acid ⇌ in the extracellular space. N-Acetyl-D-glucosamine(anhydrous)N-Acetylmuramic acid exchange, no gene assigned.
- L-Arabinose ⇌ in the extracellular space. L-Arabinose exchange, no gene assigned.
- Arbutin ⇌ in the extracellular space. Arbutin exchange, no gene assigned.
- L-Arginine ⇌ in the extracellular space. L-Arginine exchange, no gene assigned.
- L-Asparagine ⇌ in the extracellular space. L-Asparagine exchange, no gene assigned.
- Arsenite ⇌ in the extracellular space. Arsenite exchange, no gene assigned.
- Arsenate ⇌ in the extracellular space. Arsenate exchange, no gene assigned.
- D-Aspartate ⇌ in the extracellular space. D-Aspartate exchange, no gene assigned.
- L-Aspartate ⇌ in the extracellular space. L-Aspartate exchange, no gene assigned.
- R R 2 3 Butanediol ⇌ in the extracellular space. R R  2 3 Butanediol exchange, no gene assigned.
- Biotin ⇌ in the extracellular space. Biotin exchange, no gene assigned.
- Butanol ⇌ in the extracellular space. Butanol exchange, no gene assigned.
- Butyrate (n-C4:0) ⇌ in the extracellular space. Butyrate (n-C4:0) exchange, no gene assigned.
- Butanesulfonate ⇌ in the extracellular space. Butanesulfonate exchange, no gene assigned.
- Butanesulfonate ⇌ in the extracellular space. Butanesulfonate exchange, no gene assigned.
- Benzoate ⇌ in the extracellular space. Benzoate exchange, no gene assigned.
- Benzaldehyde ⇌ in the extracellular space. Benzaldehyde exchange, no gene assigned.
- Benzyl alcohol ⇌ in the extracellular space. Benzyl alcohol exchange, no gene assigned.
- Calcium ⇌ in the extracellular space. Calcium exchange (EC 3.6.3.8), no gene assigned.
- L-Carnosine ⇌ in the extracellular space. Exchange reaction for carnosine, no gene assigned.
- Cellulose (n=4 repeating units) ⇌ in the extracellular space. Cellulose (n=4 repeating units) exchange, no gene assigned.
- Cellobiose ⇌ in the extracellular space. Cellobiose exchange, no gene assigned.
- Cys Gly ⇌ in the extracellular space. Cys-Gly exchange, no gene assigned.
- Choline ⇌ in the extracellular space. Choline exchange, no gene assigned.
- Choline sulfate ⇌ in the extracellular space. EX chols LPAREN e RPAREN, no gene assigned.
- Chorismate ⇌ in the extracellular space. Chorismate exchange, no gene assigned.
- Citrate ⇌ in the extracellular space. Citrate exchange, no gene assigned.
- Chloride ⇌ in the extracellular space. Chloride exchange, no gene assigned.
- Carboxymycobactin T (R=8 carbon, final carbon is carboxyl group) ⇌ in the extracellular space. Carboxymycobactin T  R8 carbon  final carbon is carboxyl group  exchange, no gene assigned.
- CMP ⇌ in the extracellular space. CMP exchange, no gene assigned.
- CO2 ⇌ in the extracellular space. CO2 exchange, no gene assigned.
- Co2+ ⇌ in the extracellular space. Co2+ exchange, no gene assigned.
- L-Carnitine ⇌ in the extracellular space. L-Carnitine exchange, no gene assigned.
- Creatinine ⇌ in the extracellular space. Exchange of Creatinine, no gene assigned.
- Crotonobetaine ⇌ in the extracellular space. Crotonobetaine exchange, no gene assigned.
- Copper ⇌ in the extracellular space. Cu2+ exchange, no gene assigned.
- Cu+ ⇌ in the extracellular space. Cu+ exchange, no gene assigned.
- Hydrogen cyanide ⇌ in the extracellular space. Hydrogen cyanide exchange, no gene assigned.
- L-Cysteine ⇌ in the extracellular space. L-Cysteine exchange, no gene assigned.
- Cytidine ⇌ in the extracellular space. Cytidine exchange, no gene assigned.
- Diacetylchitobiose ⇌ in the extracellular space. EX_dachi_e, no gene assigned.
- Deoxyadenosine ⇌ in the extracellular space. Deoxyadenosine exchange, no gene assigned.
- DAMP ⇌ in the extracellular space. DAMP exchange, no gene assigned.
- Decanoate (n-C10:0) ⇌ in the extracellular space. Decanoate (n-C10:0) exchange, no gene assigned.
- DCMP ⇌ in the extracellular space. DCMP exchange, no gene assigned.
- Deoxycytidine ⇌ in the extracellular space. Deoxycytidine exchange, no gene assigned.
- Dodecanoate (n-C12:0) ⇌ in the extracellular space. Dodecanoate (n-C12:0) exchange, no gene assigned.
- Dextrin ⇌ in the extracellular space. Dextrin exchange, no gene assigned.
- DGMP ⇌ in the extracellular space. DGMP exchange, no gene assigned.
- Deoxyguanosine ⇌ in the extracellular space. Deoxyguanosine exchange, no gene assigned.
- DIMP C10H12N4O7P ⇌ in the extracellular space. DIMP exchange, no gene assigned.
- Deoxyinosine ⇌ in the extracellular space. Deoxyinosine exchange, no gene assigned.
- Deoxyribose ⇌ in the extracellular space. Deoxy D Ribose exchange, no gene assigned.
- DTMP ⇌ in the extracellular space. DTMP exchange, no gene assigned.
- DUMP ⇌ in the extracellular space. DUMP exchange, no gene assigned.
- Deoxyuridine ⇌ in the extracellular space. Deoxyuridine exchange, no gene assigned.
- Ethanolamine ⇌ in the extracellular space. Ethanolamine exchange, no gene assigned.
- Ethanesulfonate ⇌ in the extracellular space. Ethanesulfonate exchange, no gene assigned.
- Ethanesulfonate ⇌ in the extracellular space. Ethanesulfonate exchange, no gene assigned.
- Ethanol ⇌ in the extracellular space. Ethanol exchange, no gene assigned.
- FAD ⇌ in the extracellular space. Exchange of Flavin adenine dinucleotide oxidized, no gene assigned.
- Formaldehyde ⇌ in the extracellular space. Formaldehyde exchange, no gene assigned.
- Fe2+ ⇌ in the extracellular space. Fe2+ exchange, no gene assigned.
- Iron (Fe3+) ⇌ in the extracellular space. Fe3+ exchange, no gene assigned.
- Fe(III)dicitrate ⇌ in the extracellular space. Fe(III)dicitrate exchange, no gene assigned.
- Ferrypyoverdine P putida KT2440 specific ⇌ in the extracellular space. Ferrypyoverdine  P putida KT2440 specific  exchange, no gene assigned.
- Fe-enterobactin ⇌ in the extracellular space. Fe-enterobactin exchange, no gene assigned.
- FMN C17H19N4O9P ⇌ in the extracellular space. FMN exchange, no gene assigned.
- Folate ⇌ in the extracellular space. EX fol LPAREN e RPAREN, no gene assigned.
- Formate ⇌ in the extracellular space. Formate exchange, no gene assigned.
- D-Fructose ⇌ in the extracellular space. D-Fructose exchange, no gene assigned.
- L-fuculose ⇌ in the extracellular space. EX_fuc_e, no gene assigned.
- Sn-Glycero-3-phosphocholine ⇌ in the extracellular space. Sn-Glycero-3-phosphocholine exchange, no gene assigned.
- Sn-Glycero-3-phosphoethanolamine ⇌ in the extracellular space. Sn-Glycero-3-phosphoethanolamine exchange, no gene assigned.
- Glycerophosphoglycerol ⇌ in the extracellular space. Glycerophosphoglycerol exchange, no gene assigned.
- Sn-Glycero-3-phospho-1-inositol ⇌ in the extracellular space. Sn-Glycero-3-phospho-1-inositol exchange, no gene assigned.
- Glycerophosphoserine ⇌ in the extracellular space. Glycerophosphoserine exchange, no gene assigned.
- Beta D-Galactose ⇌ in the extracellular space. Beta D-Galactose exchange, no gene assigned.
- D-Galactarate ⇌ in the extracellular space. D-Galactarate exchange, no gene assigned.
- D-Galactonate ⇌ in the extracellular space. D-Galactonate exchange, no gene assigned.
- Galactomannan(n=4 repeat units mannose, alpha-1,4 man) ⇌ in the extracellular space. Galactomannan(n=4 repeat units mannose, beta-1,4 man) exchange, no gene assigned.
- Galactomannan(n=6 repeat units mannose, alpha-1,4 man) ⇌ in the extracellular space. Galactomannan(n=6 repeat units mannose, beta-1,4 man) exchange, no gene assigned.
- Galactitol ⇌ in the extracellular space. Galactitol exchange, no gene assigned.
- D-Galacturonate ⇌ in the extracellular space. D-Galacturonate exchange, no gene assigned.
- D-Glucosamine ⇌ in the extracellular space. D-Glucosamine exchange, no gene assigned.
- D-Glucose ⇌ in the extracellular space. D-Glucose exchange, no gene assigned.
- Alpha D-glucose ⇌ in the extracellular space. EX_glc__aD_e, no gene assigned.
- Glucomannan (n=4 repeat units, glc beta-1,4 man) ⇌ in the extracellular space. Glucomannan (n=4 repeat units, glc beta-1,4 man) exchange, no gene assigned.
- Glucomannan (n=6 repeat units, glc beta-1,4 man) ⇌ in the extracellular space. Glucomannan (n=6 repeat units, glc beta-1,4 man) exchange, no gene assigned.
- D Gluconate ⇌ in the extracellular space. D Gluconate exchange, no gene assigned.
- D-Gluconate ⇌ in the extracellular space. D-Gluconate exchange, no gene assigned.
- D-Glucarate ⇌ in the extracellular space. D-Glucarate exchange, no gene assigned.
- D-Glucuronate ⇌ in the extracellular space. D-Glucuronate exchange, no gene assigned.
- L-Glutamine ⇌ in the extracellular space. L-Glutamine exchange, no gene assigned.
- L-Glutamate ⇌ in the extracellular space. L-Glutamate exchange, no gene assigned.
- Glutarate ⇌ in the extracellular space. Glutarate exchange, no gene assigned.
- Gly asn L ⇌ in the extracellular space. Gly asn L exchange, no gene assigned.
- Gly asp L ⇌ in the extracellular space. Gly asp L exchange, no gene assigned.
- Gly-Cys ⇌ in the extracellular space. Gly-cys exchange, no gene assigned.
- Glycine ⇌ in the extracellular space. Glycine exchange, no gene assigned.
- Gly-Gln ⇌ in the extracellular space. EX_gly_gln_e, no gene assigned.
- Gly glu L ⇌ in the extracellular space. Gly glu L exchange, no gene assigned.
- Gly-Leu ⇌ in the extracellular space. EX_gly_leu_e, no gene assigned.
- Gly-Met ⇌ in the extracellular space. Gly-met exchange, no gene assigned.
- Gly-Phe ⇌ in the extracellular space. Gly-Phe exchange, no gene assigned.
- Gly pro L C7H12N2O3 ⇌ in the extracellular space. Gly pro L exchange, no gene assigned.
- Gly-Tyr ⇌ in the extracellular space. Gly-tyr exchange, no gene assigned.
- D-Glyceraldehyde ⇌ in the extracellular space. D-Glyceraldehyde exchange, no gene assigned.
- Glycine betaine ⇌ in the extracellular space. Glycine betaine exchange, no gene assigned.
- Glycerol 3-phosphate ⇌ in the extracellular space. Glycerol 3-phosphate exchange, no gene assigned.
- Glycerol ⇌ in the extracellular space. Glycerol exchange, no gene assigned.
- Glycolate ⇌ in the extracellular space. Glycolate exchange, no gene assigned.
- L glycinylglutamine ⇌ in the extracellular space. L glycinylglutamine exchange, no gene assigned.
- L glycinylglutamate ⇌ in the extracellular space. L glycinylglutamate exchange, no gene assigned.
- Glycylglycine ⇌ in the extracellular space. Exchange reaction for glycylglycine, no gene assigned.
- Glycine-glycine-glutamine tripeptide ⇌ in the extracellular space. EX_glyglygln_e, no gene assigned.
- L Glycinylmethionine ⇌ in the extracellular space. L Glycinylmethionine exchange, no gene assigned.
- Glycylphenylalanine ⇌ in the extracellular space. Exchange reaction for glycylphenylalaine, no gene assigned.
- L glycinylserine ⇌ in the extracellular space. L glycinylserine exchange, no gene assigned.
- GMP ⇌ in the extracellular space. GMP exchange, no gene assigned.
- Guanosine ⇌ in the extracellular space. Guanosine exchange, no gene assigned.
- Oxidized glutathione ⇌ in the extracellular space. Oxidized glutathione exchange, no gene assigned.
- Reduced glutathione ⇌ in the extracellular space. Reduced glutathione exchange, no gene assigned.
- Guanine ⇌ in the extracellular space. Guanine exchange, no gene assigned.
- Hydrogen ⇌ in the extracellular space. H2 exchange, no gene assigned.
- Hydrogen peroxide ⇌ in the extracellular space. Hydrogen peroxide exchange, no gene assigned.
- H2O ⇌ in the extracellular space. H2O exchange, no gene assigned.
- Hydrogen sulfide ⇌ in the extracellular space. Hydrogen sulfide exchange, no gene assigned.
- H+ ⇌ in the extracellular space. H+ exchange, no gene assigned.
- Hydroxylamine ⇌ in the extracellular space. EX_ham_e, no gene assigned.
- Bicarbonate ⇌ in the extracellular space. EX hco3 LPAREN e RPAREN, no gene assigned.
- Hexanesulfonate ⇌ in the extracellular space. Hexanesulfonate exchange, no gene assigned.
- L-Histidine ⇌ in the extracellular space. L-Histidine exchange, no gene assigned.
- L histidinylglycine ⇌ in the extracellular space. L histidinylglycine exchange, no gene assigned.
- L histidinylhistidine ⇌ in the extracellular space. L histidinylhistidine exchange, no gene assigned.
- Hydroquinone ⇌ in the extracellular space. Hydroquinone exchange, no gene assigned.
- Hexanoate (n-C6:0) ⇌ in the extracellular space. Hexanoate (n-C6:0) exchange, no gene assigned.
- Hypoxanthine ⇌ in the extracellular space. Hypoxanthine exchange, no gene assigned.
- Isobutyrate ⇌ in the extracellular space. Isobutyrate exchange, no gene assigned.
- Isocitrate ⇌ in the extracellular space. Isocitrate exchange, no gene assigned.
- Indole 3 acetaldehyde ⇌ in the extracellular space. Indole 3 acetaldehyde exchange, no gene assigned.
- L-Isoleucine ⇌ in the extracellular space. L-Isoleucine exchange, no gene assigned.
- IMP ⇌ in the extracellular space. IMP exchange, no gene assigned.
- Indole 3 acetate ⇌ in the extracellular space. EX ind3ac LPAREN e RPAREN, no gene assigned.
- Myo-Inositol ⇌ in the extracellular space. Myo-Inositol exchange, no gene assigned.
- Inosine ⇌ in the extracellular space. Inosine exchange, no gene assigned.
- Isethionic acid ⇌ in the extracellular space. Isethionic acid exchange, no gene assigned.
- Iron bound extracellular staphyloferrin A ⇌ in the extracellular space. EX_istfrnA_e, no gene assigned.
- Iron bound extracellular staphyloferrin B ⇌ in the extracellular space. EX_istfrnB_e, no gene assigned.
- Isethionate ⇌ in the extracellular space. Isethionate exchange, no gene assigned.
- Potassium ⇌ in the extracellular space. K+ exchange, no gene assigned.
- D-Lactate ⇌ in the extracellular space. D-lactate exchange, no gene assigned.
- L-Lactate ⇌ in the extracellular space. L-Lactate exchange, no gene assigned.
- Lactose ⇌ in the extracellular space. Lactose exchange, no gene assigned.
- L-Leucine ⇌ in the extracellular space. L-Leucine exchange, no gene assigned.
- Leucylleucine ⇌ in the extracellular space. Exchange reaction for leucylleucine, no gene assigned.
- Lipoate ⇌ in the extracellular space. Lipoate exchange, no gene assigned.
- D-Lysine ⇌ in the extracellular space. D Lysine exchange, no gene assigned.
- L-Lysine ⇌ in the extracellular space. L-Lysine exchange, no gene assigned.
- Lysine-glutamine-glycine tripeptide ⇌ in the extracellular space. EX_lysglugly_e, no gene assigned.
- L-Malate ⇌ in the extracellular space. L-Malate exchange, no gene assigned.
- Maltose ⇌ in the extracellular space. Maltose exchange, no gene assigned.
- Maltoheptaose ⇌ in the extracellular space. EX malthp LPAREN e RPAREN, no gene assigned.
- Maltohexaose ⇌ in the extracellular space. Maltohexaose exchange, no gene assigned.
- Maltotriose ⇌ in the extracellular space. Maltotriose exchange, no gene assigned.
- D-Mannose 1-phosphate ⇌ in the extracellular space. D Mannose 1 phosphate exchange, no gene assigned.
- D-Mannose ⇌ in the extracellular space. D-Mannose exchange, no gene assigned.
- Methanol ⇌ in the extracellular space. Methanol exchange, no gene assigned.
- Met L ala L C8H16N2O3S ⇌ in the extracellular space. Met L ala L exchange, no gene assigned.
- D-Methionine ⇌ in the extracellular space. D-Methionine exchange, no gene assigned.
- L-Methionine ⇌ in the extracellular space. L-Methionine exchange, no gene assigned.
- L methionine R oxide ⇌ in the extracellular space. L methionine R oxide exchange, no gene assigned.
- L Methionine S oxide ⇌ in the extracellular space. L Methionine S oxide exchange, no gene assigned.
- L-methionine-R-sulfoxide ⇌ in the extracellular space. L-methionine-R-sulfoxide exchange, no gene assigned.
- L-Methionine Sulfoxide ⇌ in the extracellular space. L-Methionine S-oxide exchange, no gene assigned.
- Magnesium ⇌ in the extracellular space. Mg exchange, no gene assigned.
- Manganese ⇌ in the extracellular space. Mn2+ exchange, no gene assigned.
- D-Mannitol ⇌ in the extracellular space. D-Mannitol exchange, no gene assigned.
- Molybdate ⇌ in the extracellular space. Molybdate exchange, no gene assigned.
- Methanesulfonate ⇌ in the extracellular space. Methanesulfonate exchange, no gene assigned.
- Nitrogen ⇌ in the extracellular space. N2 exchange, no gene assigned.
- Nicotinate ⇌ in the extracellular space. Nicotinate exchange, no gene assigned.
- Ammonium ⇌ in the extracellular space. Ammonia exchange, no gene assigned.
- Nitrite ⇌ in the extracellular space. Nitrite exchange, no gene assigned.
- Nitrate ⇌ in the extracellular space. Nitrate exchange, no gene assigned.
- O2 ⇌ in the extracellular space. O2 exchange, no gene assigned.
- Octadecenoate (n-C18:1) ⇌ in the extracellular space. Octadecenoate (n-C18:1) exchange, no gene assigned.
- Octanoate (n-C8:0) ⇌ in the extracellular space. Octanoate (n-C8:0) exchange, no gene assigned.
- D-Ornithine ⇌ in the extracellular space. Exchange of Ornithine, no gene assigned.
- L Ornithine ⇌ in the extracellular space. Ornithine exchange, no gene assigned.
- Ornithine ⇌ in the extracellular space. Ornithine exchange, no gene assigned.
- Oxalate ⇌ in the extracellular space. Oxalate exchange, no gene assigned.
- Phenylacetic acid ⇌ in the extracellular space. Phenylacetic acid exchange, no gene assigned.
- Phenylacetaldehyde ⇌ in the extracellular space. Phenylacetaldehyde exchange, no gene assigned.
- Phenylethyl alcohol ⇌ in the extracellular space. Phenylethyl alcohol exchange, no gene assigned.
- Phenethylamine ⇌ in the extracellular space. Phenethylamine exchange, no gene assigned.
- Pentanesulfonate ⇌ in the extracellular space. EX pentso3 LPAREN e RPAREN, no gene assigned.
- Phosphoenolpyruvate ⇌ in the extracellular space. Phosphoenolpyruvate exchange, no gene assigned.
- L-Phenylalanine ⇌ in the extracellular space. L-Phenylalanine exchange, no gene assigned.
- Protoheme ⇌ in the extracellular space. Protoheme exchange, no gene assigned.
- Phosphate ⇌ in the extracellular space. Phosphate exchange, no gene assigned.
- Pimelate ⇌ in the extracellular space. EX pime LPAREN e RPAREN, no gene assigned.
- (R)-Pantothenate ⇌ in the extracellular space. (R)-Pantothenate exchange, no gene assigned.
- Propionate (n-C3:0) ⇌ in the extracellular space. Propionate exchange, no gene assigned.
- Propanal ⇌ in the extracellular space. Propanal exchange, no gene assigned.
- Propanoyl phosphate ⇌ in the extracellular space. Propanoyl phosphate exchange, no gene assigned.
- Diphosphate ⇌ in the extracellular space. Diphosphate exchange, no gene assigned.
- L-Proline ⇌ in the extracellular space. L-Proline exchange, no gene assigned.
- L-Prolinylglycine ⇌ in the extracellular space. L-Prolinylglycine exchange, no gene assigned.
- Proline-histidine-glutamine tripeptide ⇌ in the extracellular space. EX_prohisglu_e, no gene assigned.
- Pentanoate ⇌ in the extracellular space. Pentanoate exchange, no gene assigned.
- Putrescine ⇌ in the extracellular space. Putrescine exchange, no gene assigned.
- Pyoverdine P putida specific ⇌ in the extracellular space. Pyoverdine  P putida specific  exchange, no gene assigned.
- Pyruvate ⇌ in the extracellular space. Pyruvate exchange, no gene assigned.
- D-Ribose ⇌ in the extracellular space. D-Ribose exchange, no gene assigned.
- Riboflavin C17H20N4O6 ⇌ in the extracellular space. Riboflavin exchange, no gene assigned.
- L-Rhamnose ⇌ in the extracellular space. L-Rhamnose exchange, no gene assigned.
- Sulfur ⇌ in the extracellular space. EX s LPAREN e RPAREN, no gene assigned.
- Salicylate ⇌ in the extracellular space. 4-Hydroxy-benzyl alcohol exchange, no gene assigned.
- Salmochelin-S2 ⇌ in the extracellular space. Salmochelin-S2 Exchange, no gene assigned.
- Salmochelin-S4-Fe-III ⇌ in the extracellular space. Salmochelin S4 Fe III exchange, no gene assigned.
- Salmochelin-SX ⇌ in the extracellular space. Salmochelin SX exchange, no gene assigned.
- Salicin ⇌ in the extracellular space. Salicin exchange, no gene assigned.
- D-Sorbitol ⇌ in the extracellular space. D-Sorbitol exchange, no gene assigned.
- Selenate ⇌ in the extracellular space. Selenate exchange, no gene assigned.
- D-Serine ⇌ in the extracellular space. D-Serine exchange, no gene assigned.
- L-Serine ⇌ in the extracellular space. L-Serine exchange, no gene assigned.
- Serine-glutamine-glycine tripeptide ⇌ in the extracellular space. EX_serglugly_e, no gene assigned.
- Selenite ⇌ in the extracellular space. Selenite exchange, no gene assigned.
- Sulfite ⇌ in the extracellular space. Sulfite exchange, no gene assigned.
- Sulfate ⇌ in the extracellular space. Sulfate exchange, no gene assigned.
- Spermidine ⇌ in the extracellular space. Spermidine exchange, no gene assigned.
- L Sorbose C6H12O6 ⇌ in the extracellular space. L Sorbose exchange, no gene assigned.
- Staphyloferrin A ⇌ in the extracellular space. EX_stfrnA_e, no gene assigned.
- Staphyloferrin B ⇌ in the extracellular space. EX_stfrnB_e, no gene assigned.
- Sucrose ⇌ in the extracellular space. Sucrose exchange, no gene assigned.
- Sulfoacetate ⇌ in the extracellular space. Sulfoacetate exchange, no gene assigned.
- Sulfoacetate ⇌ in the extracellular space. Sulfoacetate exchange, no gene assigned.
- Taurine ⇌ in the extracellular space. Taurine exchange, no gene assigned.
- Thiocyanate ⇌ in the extracellular space. Thiocyanate exchange, no gene assigned.
- Thiamin ⇌ in the extracellular space. Thiamin exchange, no gene assigned.
- L-Threonine ⇌ in the extracellular space. L-Threonine exchange, no gene assigned.
- Thymidine ⇌ in the extracellular space. Thymidine exchange, no gene assigned.
- 2 4 6 Trinitrotoluene ⇌ in the extracellular space. 2 4 6 Trinitrotoluene exchange, no gene assigned.
- Toluene ⇌ in the extracellular space. EX tol LPAREN e RPAREN, no gene assigned.
- Trehalose ⇌ in the extracellular space. Trehalose exchange, no gene assigned.
- L-Tryptophan ⇌ in the extracellular space. L-Tryptophan exchange, no gene assigned.
- Thiosulfate ⇌ in the extracellular space. Thiosulfate exchange, no gene assigned.
- Trithionate ⇌ in the extracellular space. Trithionate Exchange, no gene assigned.
- L-Tyrosine ⇌ in the extracellular space. L-Tyrosine exchange, no gene assigned.
- UDP-N-acetyl-3-O-(1-carboxyvinyl)-D-glucosamine ⇌ in the extracellular space. EX_uaccg_e, no gene assigned.
- Undecaprenyl diphosphate ⇌ in the extracellular space. Undecaprenyl diphosphate exchange, no gene assigned.
- Undecaprenyl phosphate ⇌ in the extracellular space. Undecaprenyl phosphate exchange, no gene assigned.
- UMP ⇌ in the extracellular space. UMP exchange, no gene assigned.
- Uracil ⇌ in the extracellular space. Uracil exchange, no gene assigned.
- Urate ⇌ in the extracellular space. Urate exchange, no gene assigned.
- Urea ⇌ in the extracellular space. Urea exchange, no gene assigned.
- Uridine ⇌ in the extracellular space. Uridine exchange, no gene assigned.
- L-Valine ⇌ in the extracellular space. L-Valine exchange, no gene assigned.
- Vanillate ⇌ in the extracellular space. EX vanlt LPAREN e RPAREN, no gene assigned.
- Xanthine ⇌ in the extracellular space. Xanthine exchange, no gene assigned.
- Xanthosine 5'-phosphate ⇌ in the extracellular space. Xanthosine 5'-phosphate exchange, no gene assigned.
- D-Xylose ⇌ in the extracellular space. D-Xylose exchange, no gene assigned.
- Zinc ⇌ in the extracellular space. Zinc exchange, no gene assigned.

Genes: BHEGOBKO_02936, BHEGOBKO_00951, BHEGOBKO_01698, BHEGOBKO_04009, BHEGOBKO_03560, BHEGOBKO_03561, BHEGOBKO_04034, BHEGOBKO_02393, BHEGOBKO_04247, BHEGOBKO_04577, BHEGOBKO_02751, BHEGOBKO_02765, BHEGOBKO_05165, BHEGOBKO_03902, BHEGOBKO_03903, BHEGOBKO_03904